Lysine biosynthesis in Xanthomonas oryzae pv. oryzae KACC 10331
Subsystem of KBase model GCF_000007385.1, a genome-scale metabolic model of Xanthomonas oryzae pv. oryzae KACC 10331. It holds 10 reactions and 7 genes.
The model file names no subsystems; reactions are grouped by the subsystem or pathway that their identifiers have in BiGG, VMH, KEGG or MetaCyc, so a group may be only a fragment of its pathway.

1. L-2-Aminoadipate:2-oxoglutarate aminotransferase, EC 2.6.1.39
   2-Oxoglutarate + L-2-Aminoadipate <=> L-Glutamate + 2-Oxoadipate  (cytosol)
   Genes: XOO_RS14270

2. N-Succinyl-L-2,6-diaminoheptanedioate:2-oxoglutarate amino-transferase, EC 2.6.1.17
   2-Oxoglutarate + N-Succinyl-L-2,6-diaminopimelate <=> L-Glutamate + N-Succinyl-L-2-amino-6-oxopimelate  (cytosol)
   Genes: XOO_RS05900

3. Succinyl-CoA:2,3,4,5-tetrahydropyridine-2,6-dicarboxylate N-succinyltransferase, EC 2.3.1.117
   H2O + Succinyl-CoA + tetrahydrodipicolinate <=> CoA + N-Succinyl-L-2-amino-6-oxopimelate  (cytosol)
   Genes: XOO_RS09695

4. rxn03012, EC 3.5.99.-
   L-2-Amino-6-oxopimelate => H2O + H+ + tetrahydrodipicolinate  (cytosol)

5. N-Succinyl-LL-2,6-diaminoheptanedioate amidohydrolase, EC 3.5.1.18
   H2O + N-Succinyl-L-2,6-diaminopimelate <=> Succinate + LL-2,6-Diaminopimelate  (cytosol)
   Genes: XOO_RS09715

6. LL-2,6-Diaminoheptanedioate 2-epimerase, EC 5.1.1.7
   LL-2,6-Diaminopimelate <=> meso-2,6-Diaminopimelate  (cytosol)
   Genes: XOO_RS19745

7. UDP-N-acetylmuramoyl-L-alanyl-D-glutamate:(L)-meso-2,6-diaminoheptanedioate gamma-ligase (ADP-forming), EC 6.3.2.13
   ATP + meso-2,6-Diaminopimelate + UDP-N-acetylmuramoyl-L-alanyl-D-glutamate => ADP + Phosphate + H+ + UDP-N-acetylmuramoyl-L-alanyl-D-gamma-glutamyl-meso-2-6-diaminopimelate  (cytosol)
   Genes: XOO_RS18940

8. UDP-N-acetylmuramoyl-L-alanyl-D-glutamyl-meso-2,6-diaminoheptanedioate:D-alanyl-D-alanine ligase(ADP-forming), EC 6.3.2.10, 6.3.2.15
   ATP + Ala-Ala + UDP-N-acetylmuramoyl-L-alanyl-D-gamma-glutamyl-meso-2-6-diaminopimelate => ADP + Phosphate + H+ + UDP-N-acetylmuramoyl-L-alanyl-D-glutamyl-6-carboxy-L-lysyl-D-alanyl- D-alanine  (cytosol)

9. meso-2,6-diaminoheptanedioate carboxy-lyase (L-lysine-forming), EC 4.1.1.20
   H+ + meso-2,6-Diaminopimelate => CO2 + L-Lysine  (cytosol)
   Genes: XOO_RS06955

10. 2,3,4,5-Tetrahydrodipicolinate:NADP+ oxidoreductase, EC 1.3.1.26
   NADPH + H+ + Dihydrodipicolinate => NADP + tetrahydrodipicolinate  (cytosol)